Murein Recycling in an organism or community that the file does not name
Subsystem of P3_B3 (Mvgnu/glyclact), a genome-scale metabolic model of an organism or community that the file does not name. It holds 37 reactions and 47 genes.
The model file names no subsystems; reactions are grouped by the subsystem or pathway that their identifiers have in BiGG, VMH, KEGG or MetaCyc, so a group may be only a fragment of its pathway.

reaction | equation | compartment | EC | gene rule | PMID
MDDEP2pp: Murein D,D-endopeptidase (murein3px4p) (periplasm) | H2O + Two disacharide linked murein units, tripeptide crosslinked tetrapeptide (A2pm->D-ala) (middle of chain) -> Two linked disacharide tetrapeptide and tripeptide murein units (uncrosslinked, middle of chain) | periplasm | - | KONNABIK_00027 or KONNABIK_00138 or KONNABIK_00176 or KONNABIK_00435 or KONNABIK_01668 or KONNABIK_01944 or KONNABIK_04223 | -
MLTGY2pp: Murein lytic transglycosylase (murein4p3p) (periplasm) | Two linked disacharide tetrapeptide and tripeptide murein units (uncrosslinked, middle of chain) -> N-Acetyl-D-glucosamine(anhydrous)N-Acetylmuramyl-tripeptide + N-Acetyl-D-glucosamine(anhydrous)N-Acetylmuramyl-tetrapeptide | periplasm | - | KONNABIK_00505 or KONNABIK_01119 or KONNABIK_02237 or KONNABIK_02347 or KONNABIK_02438 or KONNABIK_02556 or KONNABIK_03233 or KONNABIK_04261 | -
AGM3PApp: N-Acetyl-D-glucosamine(anhydrous)N-Acetylmuramyl-tripeptide amidase (periplasm) | N-Acetyl-D-glucosamine(anhydrous)N-Acetylmuramyl-tripeptide + H2O -> L-alanine-D-glutamate-meso-2,6-diaminoheptanedioate + N-Acetyl-D-glucosamine(anhydrous)N-Acetylmuramic acid | periplasm | - | KONNABIK_01327 or KONNABIK_02442 or KONNABIK_03063 or KONNABIK_03318 | -
3PEPTabcpp: Tripeptide (LalaDgluMdap) transport via ABC system (periplasm) | L-alanine-D-glutamate-meso-2,6-diaminoheptanedioate [periplasm] + ATP [cytosol] + H2O [cytosol] -> L-alanine-D-glutamate-meso-2,6-diaminoheptanedioate [cytosol] + ADP [cytosol] + H+ [cytosol] + Phosphate [cytosol] | several | - | KONNABIK_00780 or (KONNABIK_00133 and KONNABIK_00134 and KONNABIK_00135 and KONNABIK_00136) or (KONNABIK_00598 and KONNABIK_00599 and KONNABIK_00600 and KONNABIK_00601 and KONNABIK_00602) or (KONNABIK_00599 and KONNABIK_00600 and KONNABIK_00601 and KONNABIK_00602 and KONNABIK_00683) | -
LADGMDH: L-alanyl-gamma-D-glutamyl-meso-diaminopimelate hydrolase | L-alanine-D-glutamate-meso-2,6-diaminoheptanedioate + H2O -> Meso-2,6-Diaminoheptanedioate + L-alanine-D-glutamate | cytosol | - | KONNABIK_00682 | -
ALAGLUE: L-alanyl-gamma-glutamate epimerase | L-alanine-D-glutamate <-> L-alanine-L-glutamate | cytosol | 5.1.1.20 | KONNABIK_00681 | -
LALGP: L-alanyl-gamma-L-glutamate peptidase | L-alanine-L-glutamate + H2O -> L-Alanine + L-Glutamate | cytosol | 3.4.13.18 | KONNABIK_03291 or KONNABIK_04242 | -
UM3PL: UDP-N-acetylmuramate:L-alanyl-gamma-D-glutamyl-meso-diaminopimelate ligase | L-alanine-D-glutamate-meso-2,6-diaminoheptanedioate + ATP + UDP-N-acetylmuramate -> ADP + H+ + Phosphate + UDP-N-acetylmuramoyl-L-alanyl-D-gamma-glutamyl-meso-2,6-diaminopimelate | cytosol | - | KONNABIK_01255 | -
AGMt2pp: GlcNAc-anhMurNAc transport in via proton symport (periplasm) | N-Acetyl-D-glucosamine(anhydrous)N-Acetylmuramic acid [periplasm] + H+ [periplasm] -> N-Acetyl-D-glucosamine(anhydrous)N-Acetylmuramic acid [cytosol] + H+ [cytosol] | several | - | KONNABIK_01604 | -
AGMH: N-Acetyl-D-glucosamine(anhydrous)N-Acetylmuramyl beta -1,4-N-acetylglucosaminidase | N-Acetyl-D-glucosamine(anhydrous)N-Acetylmuramic acid + H2O -> N-Acetyl-D-glucosamine + 1,6-anhydrous-N-Acetylmuramate | cytosol | - | KONNABIK_02227 | -
ACGAMK: N-acetylglucosamine kinase | N-Acetyl-D-glucosamine + ATP -> N-Acetyl-D-glucosamine 6-phosphate + ADP + H+ | cytosol | 2.7.1.59 | KONNABIK_02214 | -
ANHMK: 1,6-anhydrous-N-Acetylmuramate kinase | 1,6-anhydrous-N-Acetylmuramate + ATP + H2O -> N-acetylmuramate 6-phosphate + ADP + H+ | cytosol | - | KONNABIK_04207 | -
AGM3Pt2pp: GlcNAc-anhMurNAc tripeptide transport in via proton symport (periplasm) | N-Acetyl-D-glucosamine(anhydrous)N-Acetylmuramyl-tripeptide [periplasm] + H+ [periplasm] -> N-Acetyl-D-glucosamine(anhydrous)N-Acetylmuramyl-tripeptide [cytosol] + H+ [cytosol] | several | - | KONNABIK_01604 | -
AGM3PA: N-Acetyl-D-glucosamine(anhydrous)N-Acetylmuramyl-tripeptide amidase | N-Acetyl-D-glucosamine(anhydrous)N-Acetylmuramyl-tripeptide + H2O -> L-alanine-D-glutamate-meso-2,6-diaminoheptanedioate + N-Acetyl-D-glucosamine(anhydrous)N-Acetylmuramic acid | cytosol | - | KONNABIK_01010 | -
AGM3PH: N-Acetyl-D-glucosamine(anhydrous)N-Acetylmuramyl-tripeptide beta -1,4-N-acetylglucosaminidase | N-Acetyl-D-glucosamine(anhydrous)N-Acetylmuramyl-tripeptide + H2O -> N-Acetyl-D-glucosamine + 1,6-anhydrous-N-Acetylmuramyl-tripeptide | cytosol | - | KONNABIK_02227 | -
AM3PA: Anhydrous-N-Acetylmuramyl-tripeptide amidase | 1,6-anhydrous-N-Acetylmuramyl-tripeptide + H2O -> L-alanine-D-glutamate-meso-2,6-diaminoheptanedioate + 1,6-anhydrous-N-Acetylmuramate | cytosol | - | KONNABIK_01010 | -
AGM4PApp: N-Acetyl-D-glucosamine(anhydrous)N-Acetylmuramyl-tetrapeptide amidase (periplasm) | N-Acetyl-D-glucosamine(anhydrous)N-Acetylmuramyl-tetrapeptide + H2O -> L-alanine-D-glutamate-meso-2,6-diaminoheptanedioate-D-alanine + N-Acetyl-D-glucosamine(anhydrous)N-Acetylmuramic acid | periplasm | - | KONNABIK_01327 or KONNABIK_02442 or KONNABIK_03063 or KONNABIK_03318 | -
4PCPpp: Tetrapeptide L,D-carboxypeptidase (periplasm) | L-alanine-D-glutamate-meso-2,6-diaminoheptanedioate-D-alanine + H2O -> L-alanine-D-glutamate-meso-2,6-diaminoheptanedioate + D-Alanine | periplasm | - | KONNABIK_00138 | -
4PEPTabcpp: Tetrapeptide (LalaDgluMdapDala) transport via ABC system (periplasm) | L-alanine-D-glutamate-meso-2,6-diaminoheptanedioate-D-alanine [periplasm] + ATP [cytosol] + H2O [cytosol] -> L-alanine-D-glutamate-meso-2,6-diaminoheptanedioate-D-alanine [cytosol] + ADP [cytosol] + H+ [cytosol] + Phosphate [cytosol] | several | - | KONNABIK_00780 or (KONNABIK_00133 and KONNABIK_00134 and KONNABIK_00135 and KONNABIK_00136) or (KONNABIK_00599 and KONNABIK_00600 and KONNABIK_00601 and KONNABIK_00602) or (KONNABIK_00598 and KONNABIK_00599 and KONNABIK_00600 and KONNABIK_00601 and KONNABIK_00602) | -
4PCP: Tetrapeptide L,D-carboxypeptidase | L-alanine-D-glutamate-meso-2,6-diaminoheptanedioate-D-alanine + H2O -> L-alanine-D-glutamate-meso-2,6-diaminoheptanedioate + D-Alanine | cytosol | - | KONNABIK_00504 or KONNABIK_00546 | -
UM4PL: UDP-N-acetylmuramate:L-alanyl-gamma-D-glutamyl-meso-diaminopimelate-D-alanine ligase | L-alanine-D-glutamate-meso-2,6-diaminoheptanedioate-D-alanine + ATP + UDP-N-acetylmuramate -> ADP + H+ + Phosphate + UDP-N-acetylmuramoyl-L-alanyl-D-gamma-glutamyl-meso-2,6-diaminopimelate-D-alanine | cytosol | - | KONNABIK_01255 | -
UM4PCP: UDP-N-acetylmuramoyl-L-alanyl-D-gamma-glutamyl-meso-2,6-diaminopimelate-D-alanine L,D-carboxypeptidase | H2O + UDP-N-acetylmuramoyl-L-alanyl-D-gamma-glutamyl-meso-2,6-diaminopimelate-D-alanine -> D-Alanine + UDP-N-acetylmuramoyl-L-alanyl-D-gamma-glutamyl-meso-2,6-diaminopimelate | cytosol | - | KONNABIK_00504 or KONNABIK_00546 | -
AGM4PCPpp: N-Acetyl-D-glucosamine(anhydrous)N-Acetylmuramyl-tetrapeptide L,D-carboxypeptidase (periplasmic) | N-Acetyl-D-glucosamine(anhydrous)N-Acetylmuramyl-tetrapeptide + H2O -> D-Alanine + N-Acetyl-D-glucosamine(anhydrous)N-Acetylmuramyl-tripeptide | periplasm | - | KONNABIK_00138 | -
AGM4Pt2pp: GlcNAc-anhMurNAc tetrapeptide transport in via proton symport (periplasm) | N-Acetyl-D-glucosamine(anhydrous)N-Acetylmuramyl-tetrapeptide [periplasm] + H+ [periplasm] -> N-Acetyl-D-glucosamine(anhydrous)N-Acetylmuramyl-tetrapeptide [cytosol] + H+ [cytosol] | several | - | KONNABIK_01604 | -
AGM4PA: N-Acetyl-D-glucosamine(anhydrous)N-Acetylmuramyl-tetrapeptide amidase | N-Acetyl-D-glucosamine(anhydrous)N-Acetylmuramyl-tetrapeptide + H2O -> L-alanine-D-glutamate-meso-2,6-diaminoheptanedioate-D-alanine + N-Acetyl-D-glucosamine(anhydrous)N-Acetylmuramic acid | cytosol | - | KONNABIK_01010 | -
AGM4PCP: N-Acetyl-D-glucosamine(anhydrous)N-Acetylmuramyl-tetrapeptide L,D-carboxypeptidase | N-Acetyl-D-glucosamine(anhydrous)N-Acetylmuramyl-tetrapeptide + H2O -> D-Alanine + N-Acetyl-D-glucosamine(anhydrous)N-Acetylmuramyl-tripeptide | cytosol | - | KONNABIK_00504 or KONNABIK_00546 | -
AGM4PH: N-Acetyl-D-glucosamine(anhydrous)N-Acetylmuramyl-tetrapeptide beta -1,4-N-acetylglucosaminidase | N-Acetyl-D-glucosamine(anhydrous)N-Acetylmuramyl-tetrapeptide + H2O -> N-Acetyl-D-glucosamine + 1,6-anhydrous-N-Acetylmuramyl-tetrapeptide | cytosol | - | KONNABIK_02227 | -
AM4PA: Anhydrous-N-Acetylmuramyl-tetrapeptide amidase | 1,6-anhydrous-N-Acetylmuramyl-tetrapeptide + H2O -> L-alanine-D-glutamate-meso-2,6-diaminoheptanedioate-D-alanine + 1,6-anhydrous-N-Acetylmuramate | cytosol | - | KONNABIK_01010 | -
AM4PCP: Anhydrous-N-Acetylmuramyl-tetrapeptide L,D-carboxypeptidase | 1,6-anhydrous-N-Acetylmuramyl-tetrapeptide + H2O -> D-Alanine + 1,6-anhydrous-N-Acetylmuramyl-tripeptide | cytosol | - | KONNABIK_00504 or KONNABIK_00546 | -
MDDEP3pp: Murein D,D-endopeptidase (murein5px4p) (periplasm) | H2O + Two disacharide linked murein units, pentapeptide crosslinked tetrapeptide (A2pm->D-ala) (middle of chain) -> Two linked disacharide pentapeptide and tetrapeptide murein units (uncrosslinked, middle of chain) | periplasm | - | KONNABIK_00027 or KONNABIK_00138 or KONNABIK_00176 or KONNABIK_00435 or KONNABIK_01668 or KONNABIK_01944 or KONNABIK_04223 | -
MDDEP4pp: Murein D,D-endopeptidase (murein4px4px4p) (periplasm) | H2O + Three disacharide linked murein units (tetrapeptide crosslinked tetrapeptide (A2pm->D-ala) & tetrapeptide corsslinked tetrapeptide (A2pm->D-ala)) (middle of chain) -> Three disacharide linked murein units (tetrapeptide crosslinked tetrapeptide (A2pm->D-ala), one uncrosslinked tetrapaptide) (middle of chain) | periplasm | - | KONNABIK_00027 or KONNABIK_00138 or KONNABIK_00176 or KONNABIK_00435 or KONNABIK_01668 or KONNABIK_01944 or KONNABIK_04223 | -
MLTGY4pp: Murein lytic transglycosylase (murein4px4p4p) (periplasm) | Three disacharide linked murein units (tetrapeptide crosslinked tetrapeptide (A2pm->D-ala), one uncrosslinked tetrapaptide) (middle of chain) -> N-Acetyl-D-glucosamine(anhydrous)N-Acetylmuramyl-tetrapeptide + Two disacharide linked murein units, tetrapeptide corsslinked tetrapeptide (A2pm->D-ala) (middle of chain) | periplasm | - | KONNABIK_00505 or KONNABIK_01119 or KONNABIK_02237 or KONNABIK_02347 or KONNABIK_02438 or KONNABIK_02556 or KONNABIK_03233 or KONNABIK_04261 | -
MDDEP1pp: Murein D,D-endopeptidase (murein4px4p) (periplasm) | H2O + Two disacharide linked murein units, tetrapeptide corsslinked tetrapeptide (A2pm->D-ala) (middle of chain) -> Two linked disacharide tetrapeptide murein units (uncrosslinked, middle of chain) | periplasm | - | KONNABIK_00027 or KONNABIK_00138 or KONNABIK_00176 or KONNABIK_00435 or KONNABIK_01668 or KONNABIK_01944 or KONNABIK_04223 | -
MLTGY1pp: Murein lytic transglycosylase (murein4p4p) (periplasm) | Two linked disacharide tetrapeptide murein units (uncrosslinked, middle of chain) -> 2 N-Acetyl-D-glucosamine(anhydrous)N-Acetylmuramyl-tetrapeptide | periplasm | - | KONNABIK_00505 or KONNABIK_01119 or KONNABIK_02237 or KONNABIK_02347 or KONNABIK_02438 or KONNABIK_02556 or KONNABIK_03233 or KONNABIK_04261 | -
MLDEP1pp: Murein L,D-endopeptidase (murein3px3p) (periplasm) | H2O + Two disacharide linked murein units, tripeptide crosslinked tripeptide (A2pm->A2pm) (middle of chain) -> Two linked disacharide tripeptide murein units (uncrosslinked, middle of chain) | periplasm | - | KONNABIK_00027 or KONNABIK_02165 or KONNABIK_02386 or KONNABIK_02497 or KONNABIK_02764 or KONNABIK_03296 | -
MLTGY3pp: Murein lytic transglycosylase (murein3p3p) (periplasm) | Two linked disacharide tripeptide murein units (uncrosslinked, middle of chain) -> 2 N-Acetyl-D-glucosamine(anhydrous)N-Acetylmuramyl-tripeptide | periplasm | - | KONNABIK_00505 or KONNABIK_01119 or KONNABIK_02237 or KONNABIK_02347 or KONNABIK_02438 or KONNABIK_02556 or KONNABIK_03233 or KONNABIK_04261 | -
MLDEP2pp: Murein L,D-endopeptidase (murein5px3p) (periplasm) | H2O + Two disacharide linked murein units, pentapeptide corsslinked tripeptide (A2pm->A2pm) (middle of chain) -> Two linked disacharide pentapeptide and tripeptide murein units (uncrosslinked, middle of chain) | periplasm | - | KONNABIK_00027 or KONNABIK_02165 or KONNABIK_02386 or KONNABIK_02497 or KONNABIK_02764 or KONNABIK_03296 | -